Exchange and demand reactions in an organism or community that the file does not name
Subsystem of MGYG000316425.gff (ParkinsonLab/ChickenGIT_modeling), a genome-scale metabolic model of an organism or community that the file does not name. It holds 79 reactions.

Boundary reactions, extracellular space, both ways: Phosphate; Mn2+; Zn2+; Co2+; Ni2+; fe3; Ca2+; Cu2+; Fe2+; Na+; K+; Mg; H+; H2O; NH3; H2S; Cl-; Sulfate; L-Tryptophan; L-Histidine; L-Serine; L-Arginine; L-Asparagine; L-Glutamine; Chorismate; L-Cysteine; L-Isoleucine; L-Leucine; L-Lysine; L-Methionine; L-Phenylalanine; L-Proline; L-Threonine; L-Tyrosine; L-Valine; PAN; Thiamin; Riboflavin.

Boundary reactions, extracellular space, leaves the system: Cd2+; Puromycin; Hg2+; Pb; CO2; O2; 5-Methylthio-D-ribose; Acetate; Propionate; Urea; (R)-1,2-Propanediol; 1,2-Propanediol; Acetaldehyde; HCN; DMSO; Methyl sulfide; Ethanol; Formaldehyde; D-Glyceraldehyde; H2O2; H2; indol; Molybdate; Nitrous oxide; NO; Propanal; (CH3)3NO; MTTL; Methane; CO; Methanol; N2; hn; n-Butanol; Acetone; 1,3-Propanediol; D-Fructose; L-Inositol; D-Ribose.

Boundary reactions, cytosol, leaves the system: p-Cresol; Biomass.